Cardiolipin Biosynthesis CL(18:2(9Z,12Z)/16:1(9Z)/18:4(6Z,9Z,12Z,15Z)/20:4(5Z,8Z,11Z,14Z)) (SMP0294870, PW300512)

Organism: Mus musculus
Category: Metabolite Pathway / Metabolic
Propagated by homology from PW218804

Description:
Cardiolipin (CL) is an important component of the inner mitochondrial membrane where it constitutes about 20% of the total lipid composition. It is essential for the optimal function of numerous enzymes that are involved in mitochondrial energy metabolism (Wikipedia). Cardiolipin biosynthesis occurs mainly in the mitochondria, but there also exists an alternative synthesis route for CDP-diacylglycerol that takes place in the endoplasmic reticulum. This second route may supplement this pathway. All membrane-localized enzymes are coloured dark green in the image. First, dihydroxyacetone phosphate (or glycerone phosphate) from glycolysis is used by the cytosolic enzyme glycerol-3-phosphate dehydrogenase [NAD(+)] to synthesize sn-glycerol 3-phosphate. Second, the mitochondrial outer membrane enzyme glycerol-3-phosphate acyltransferase esterifies an acyl-group to the sn-1 position of sn-glycerol 3-phosphate to form 1-acyl-sn-glycerol 3-phosphate (lysophosphatidic acid or LPA). Third, the enzyme 1-acyl-sn-glycerol-3-phosphate acyltransferase converts LPA into phosphatidic acid (PA or 1,2-diacyl-sn-glycerol 3-phosphate) by esterifying an acyl-group to the sn-2 position of the glycerol backbone. PA is then transferred to the inner mitochondrial membrane to continue cardiolipin synthesis. Fourth, magnesium-dependent phosphatidate cytidylyltransferase catalyzes the conversion of PA into CDP-diacylglycerol. Fifth, CDP-diacylglycerol--glycerol-3-phosphate 3-phosphatidyltransferase synthesizes phosphatidylglycerophosphate (PGP). Sixth, phosphatidylglycerophosphatase and protein-tyrosine phosphatase dephosphorylates PGP to form phosphatidylglycerol (PG). Last, cardiolipin synthase catalyzes the synthesis of cardiolipin by transferring a phosphatidyl group from a second CDP-diacylglycerol to PG. It requires a divalent metal cation cofactor.

Reactions among these elements:
1. Dihydroxyacetone phosphate + NADH => Glycerol 3-phosphate + NAD; catalysed by Glycerol-3-phosphate dehydrogenase [NAD(+)], cytoplasmic (Gpd1)
2. Linoleoyl-CoA + Glycerol 3-phosphate => Coenzyme A + LysoPA(18:2(9Z,12Z)/0:0); catalysed by Glycerol-3-phosphate acyltransferase (Gpam), glycerol-3-phosphate acyltransferase
3. LysoPA(18:2(9Z,12Z)/0:0) + Palmitoleyl-CoA => PA(18:2(9Z,12Z)/16:1(9Z)) + Coenzyme A; catalysed by 1-Acyl-sn-glycerol-3-phosphate acyltransferase epsilon (Agpat5)
4. Cytidine triphosphate + PA(18:2(9Z,12Z)/16:1(9Z)) => Pyrophosphate + CDP-DG(18:2(9Z,12Z)/16:1(9Z)); catalysed by Phosphatidate cytidylyltransferase 2 (Cds2)
5. CDP-DG(18:2(9Z,12Z)/16:1(9Z)) + Glycerol 3-phosphate => PGP(18:2(9Z,12Z)/16:1(9Z)) + Cytidine monophosphate; catalysed by CDP-diacylglycerol--glycerol-3-phosphate 3-phosphatidyltransferase, mitochondrial (Pgs1)

Proteins:
Glycerol-3-phosphate dehydrogenase [NAD(+)], cytoplasmic (Gpd1, P13707); Glycerol-3-phosphate dehydrogenase [NAD(+)], cytoplasmic (Gpd1, Q5DTS5); 1-Acyl-sn-glycerol-3-phosphate acyltransferase epsilon (Agpat5, Q9D1E8); 1-acyl-sn-glycerol-3-phosphate acyltransferase epsilon (Agpat5, Q8CGN6); Phosphatidate cytidylyltransferase 2 (Cds2, Q99L43); Phosphatidate cytidylyltransferase 2 (Cds2, Q6NSU1); CDP-diacylglycerol--glycerol-3-phosphate 3-phosphatidyltransferase, mitochondrial (Pgs1, Q8BHF7); CDP-diacylglycerol--glycerol-3-phosphate 3-phosphatidyltransferase, mitochondrial (Pgs1, Q8R4R7); Phosphatidylglycerophosphatase and protein-tyrosine phosphatase 1 (Ptpmt1, Q66GT5); Phosphatidylglycerophosphatase and protein-tyrosine phosphatase 1 (Ptpmt1, Q9D622); Glycerol-3-phosphate acyltransferase; Cardiolipin synthase

Genes in the diagram:
Gpam, Crls1

Metabolites:
CDP-DG(18:2(9Z,12Z)/16:1(9Z)); Coenzyme A; Cytidine monophosphate; Cytidine triphosphate; Dihydroxyacetone phosphate; Glycerol 3-phosphate; Hydrogen Ion; Linoleoyl-CoA; LysoPA(18:2(9Z,12Z)/0:0); NAD; NADH; PA(18:2(9Z,12Z)/16:1(9Z)); Palmitoleyl-CoA; PG(16:0/16:0); PGP(18:2(9Z,12Z)/16:1(9Z)); Phosphate; Pyrophosphate; Water

References:
PMID 3027100, PMID 3755721, PMID 3015943, PMID 1721057, PMID 16682971, PMID 16141072